De Novo Triacylglycerol Biosynthesis TG(16:1(9Z)/22:0/20:3(5Z,8Z,11Z)) (PW172442)

Organism: Rattus norvegicus
Category: Metabolic
Propagated by homology from PW022141

Description:
A triglyceride (TG, triacylglycerol, TAG, or triacylglyceride) is an ester derived from glycerol and three fatty acids. Triglycerides are the main constituents of body fat in humans and other animals, as well as vegetable fat. They are also present in the blood to enable the bidirectional transference of adipose fat and blood glucose from the liver, and are a major component of human skin oils. (Wikipedia) De novo biosynthesis of triglycerides is also known as the phosphatidic acid pathway, and it is mainly associated with the liver and adipose tissue. All membrane-localized enzymes are coloured dark green in the image. First, dihydroxyacetone phosphate (or glycerone phosphate) from glycolysis is used by the cytosolic enzyme glycerol-3-phosphate dehydrogenase [NAD(+)] to synthesize sn-glycerol 3-phosphate. Second, the mitochondrial outer membrane enzyme glycerol-3-phosphate acyltransferase esterifies an acyl-group to the sn-1 position of sn-glycerol 3-phosphate to form 1-acyl-sn-glycerol 3-phosphate (lysophosphatidic acid or LPA). The next three steps are localized to the endoplasmic reticulum membrane. The enzyme 1-acyl-sn-glycerol-3-phosphate acyltransferase converts LPA into phosphatidic acid (1,2-diacyl-sn-glycerol 3-phosphate) by esterifying an acyl-group to the sn-2 position of the glycerol backbone. Next, magnesium-dependent phosphatidate phosphatase catalyzes the conversion of phosphatidic acid into diacylglycerol. Last, the enzyme diacylglycerol O-acyltransferase synthesizes triacylglycerol from diacylglycerol and a fatty acyl-CoA.

Reactions among these elements:
1. Dihydroxyacetone phosphate + NADH => Glycerol 3-phosphate + NAD; enzyme: Glycerol-3-phosphate dehydrogenase [NAD(+)], cytoplasmic
2. Palmitoleyl-CoA + Glycerol 3-phosphate => Coenzyme A + LysoPA(16:1(9Z)/0:0); enzyme: Glycerol-3-phosphate acyltransferase (Gpat2), glycerol-3-phosphate acyltransferase
3. LysoPA(16:1(9Z)/0:0) + Docosanoyl-CoA => Coenzyme A + PA(16:1(9Z)/22:0); enzyme: 1-Acyl-sn-glycerol-3-phosphate acyltransferase
4. PA(16:1(9Z)/22:0) + Water => DG(16:1(9Z)/22:0/0:0) + Phosphate; enzyme: Phosphatidate phosphatase
5. DG(16:1(9Z)/22:0/0:0) + Meadoyl-CoA => TG(16:1(9Z)/22:0/20:3(5Z,8Z,11Z)) + Coenzyme A; enzyme: Diacylglycerol O-acyltransferase

Proteins:
Glycerol-3-phosphate dehydrogenase [NAD(+)], cytoplasmic (Gpd1, Q5I0F4)

Metabolites:
Coenzyme A; DG(16:1(9Z)/22:0/0:0); Dihydroxyacetone phosphate; Docosanoyl-CoA; Glycerol 3-phosphate; Hydrogen Ion; LysoPA(16:1(9Z)/0:0); Meadoyl-CoA; NAD; NADH; PA(16:1(9Z)/22:0); Palmitoleyl-CoA; Phosphate; TG(16:1(9Z)/22:0/20:3(5Z,8Z,11Z)); Water